# Phosphatidylethanolamine Biosynthesis PE(22:6(4Z,7Z,10Z,13Z,16Z,19Z)/20:2(11Z,14Z)) (PW133373)

Organism: Mus musculus
Category: Metabolic
Propagated by homology from PW016695

## Summary
Phosphatidylethanolamines (PE) are a class of phospholipids that incorporate a phosphoric acid headgroup into a diacylglycerol backbone. They are the second most abundant phospholipid in eukaryotic cell membranes, and contrary to phosphatidylcholine, it is concentrated with phosphatidylserine in the cell membrane's inner leaflet. In Homo sapiens, there exist two phosphatidylethanolamine biosynthesis pathways. In the visualization, all enzymes that are dark green in colour are membrane-localized. The first pathway synthesizes phosphatidylethanolamine from ethanolamine via the Kennedy pathway. First, the cytosol-localized enzyme choline/ethanolamine kinase catalyzes the conversion of choline into phosphocholine. Second, choline-phosphate cytidylyltransferase, localized to the endoplasmic reticulum membrane, catalyzes the conversion of phosphocholine to CDP-choline. Last, choline/ethanolaminephosphotransferase catalyzes phosphatidylcholine biosynthesis from CDP-choline. It requires either magnesium or manganese ions as cofactors. Phosphatidylethanolamine is also synthesized from phosphatidylserine at the mitochondrial inner membrane by phosphatidylserine decarboxylase. Phosphatidylserine, itself, is synthesized using a base-exchange reaction with phosphatidylcholine. This reaction is catalyzed by phosphatidylserine synthase which is located in the endoplasmic reticulum membrane.

## Proteins
Ethanolamine-phosphate cytidylyltransferase (Pcyt2, Q922E4)

## Metabolites
Adenosine diphosphate; Adenosine triphosphate; Carbon dioxide; CDP-ethanolamine; Choline; Cytidine monophosphate; Cytidine triphosphate; DG(22:6(4Z,7Z,10Z,13Z,16Z,19Z)/20:2(11Z,14Z)/0:0); Ethanolamine; Hydrogen Ion; L-Serine; O-Phosphoethanolamine; PC(22:6(4Z,7Z,10Z,13Z,16Z,19Z)/20:2(11Z,14Z)); PE(22:6(4Z,7Z,10Z,13Z,16Z,19Z)/20:2(11Z,14Z)); Phosphatidylcholine; PS(22:6(4Z,7Z,10Z,13Z,16Z,19Z)/20:2(11Z,14Z)); Pyrophosphate

## Reactions among these elements
1. Ethanolamine + Adenosine triphosphate => O-Phosphoethanolamine + Adenosine diphosphate + Hydrogen Ion; enzyme: Choline/ethanolamine kinase (Chka)
2. Cytidine triphosphate + O-Phosphoethanolamine => Pyrophosphate + CDP-ethanolamine; enzyme: Ethanolamine-phosphate cytidylyltransferase (Pcyt2)
3. CDP-ethanolamine + DG(22:6(4Z,7Z,10Z,13Z,16Z,19Z)/20:2(11Z,14Z)/0:0) => Cytidine monophosphate + PE(22:6(4Z,7Z,10Z,13Z,16Z,19Z)/20:2(11Z,14Z)); enzyme: Choline/ethanolaminephosphotransferase
4. PC(22:6(4Z,7Z,10Z,13Z,16Z,19Z)/20:2(11Z,14Z)) + L-Serine => Choline + PS(22:6(4Z,7Z,10Z,13Z,16Z,19Z)/20:2(11Z,14Z)); enzyme: Phosphatidylserine synthase
5. PS(22:6(4Z,7Z,10Z,13Z,16Z,19Z)/20:2(11Z,14Z)) => PE(22:6(4Z,7Z,10Z,13Z,16Z,19Z)/20:2(11Z,14Z)) + Carbon dioxide; enzyme: Phosphatidylserine decarboxylase